One subsystem of bigg_iIT341-sbml3 (dengxiao01/model_contorl), a genome-scale metabolic model of Helicobacter pylori 26695: 18 reactions and 10 genes.
The model file names no subsystems; reactions are grouped by the subsystem or pathway that their identifiers have in BiGG, VMH, KEGG or MetaCyc, so a group may be only a fragment of its pathway.

reaction | equation | compartment | EC | gene rule | PMID
mnxr166374c3 | N(1)-(5-phospho-beta-D-ribosyl)glycinamide + formate + ATP -> N(2)-formyl-N(1)-(5-phospho-beta-D-ribosyl)glycinamide + H(+) + ADP + phosphate | cytoplasm | 2.1.2.-, 6.3.1.21 | - | -
mnxr165854c3 | N(2)-formyl-N(1)-(5-phospho-beta-D-ribosyl)glycinamide + L-glutamine + ATP + H2O -> 2-formamido-N(1)-(5-O-phospho-beta-D-ribosyl)acetamidine + H(+) + ADP + L-glutamate + phosphate | cytoplasm | 6.3.5.3 | - | -
mnxr108734c3 | 2-formamido-N(1)-(5-O-phospho-beta-D-ribosyl)acetamidine + ATP -> 5-amino-1-(5-phospho-beta-D-ribosyl)imidazole + H(+) + ADP + phosphate | cytoplasm | 6.3.3.1 | - | -
mnxr111053c3 | 5-amino-1-(5-phospho-beta-D-ribosyl)imidazole + ATP + hydrogencarbonate <-> 2 H(+) + ADP + 5-carboxyamino-1-(5-phospho-D-ribosyl)imidazole + phosphate | cytoplasm | 6.3.4.18 | - | -
mnxr95645c3 | H(+) + 5-carboxyamino-1-(5-phospho-D-ribosyl)imidazole <-> 5-amino-1-(5-phospho-D-ribosyl)imidazole-4-carboxylate | cytoplasm | 5.4.99.18 | - | -
mnxr188594c3 | orotidine 5'-phosphate + H(+) -> UMP + CO2 | cytoplasm | 4.1.1.23 | pyrF;HP_0005 | -
mnxr188600c3 | orotidine 5'-phosphate + diphosphate <-> 5-phospho-alpha-D-ribose 1-diphosphate + orotate | cytoplasm | 2.4.2.10 | pyrE;HP_1257 | -
mnxr188137c3 | 5-phospho-alpha-D-ribose 1-diphosphate + L-glutamine + H2O -> 5-phospho-beta-D-ribosylamine + diphosphate + L-glutamate | cytoplasm | 2.4.2.14 | - | -
mnxr190625c3 | (6S)-10-formyltetrahydrofolate + 5-amino-1-(5-phospho-beta-D-ribosyl)imidazole-4-carboxamide <-> (6S)-5,6,7,8-tetrahydrofolate + 5-formamido-1-(5-phospho-D-ribosyl)imidazole-4-carboxamide | cytoplasm | 2.1.2.3 | - | -
mnxr188247c3 | IMP + H2O <-> 5-formamido-1-(5-phospho-D-ribosyl)imidazole-4-carboxamide | cytoplasm | 2.1.2.3, 3.5.4.10 | - | -
mnxr192558c3 | L-aspartate + carbamoyl phosphate -> H(+) + N-carbamoyl-L-aspartate + phosphate | cytoplasm | 2.1.3.2 | pyrB;HP_1084 | -
mnxr97428c3 | H(+) + N-carbamoyl-L-aspartate <-> (S)-dihydroorotate + H2O | cytoplasm | 3.5.2.3 | pyrC;HP_0581 and pyrC';HP_0266 | -
mnxr188145c3 | GMP + 2 H(+) + NADPH -> IMP + NADP(+) + NH4(+) | cytoplasm | 1.6.6.8, 1.7.1.7 | guaC;HP_0854 | -
mnxr188253c3 | IMP + NAD(+) + H2O -> NADH + XMP + H(+) | cytoplasm | 1.1.1.205 | guaB;HP_0829 | -
mnxr188149c3 | XMP + L-glutamine + ATP + H2O -> GMP + diphosphate + 2 H(+) + AMP + L-glutamate | cytoplasm | 6.3.5.2 | guaA;HP_0409 | -
mnxr192666c3 | IMP + GTP + L-aspartate + 2 H(+) -> GDP + N6-(1,2-Dicarboxyethyl)-AMP + phosphate | cytoplasm | 6.3.4.4 | purA;HP_0255 | -
mnxr190613c3 | N6-(1,2-Dicarboxyethyl)-AMP <-> 4 H(+) + AMP + fumarate | cytoplasm | 4.3.2.2 | purB;HP_1112 | -
mnxr189171c3 | 5-amino-1-(5-phospho-beta-D-ribosyl)imidazole-4-carboxamide + fumarate <-> (2S)-2-[5-amino-1-(5-phospho-beta-D-ribosyl)imidazole-4-carboxamido]succinate | cytoplasm | 4.3.2.2 | purB;HP_1112 | -

Genes: guaC;HP_0854, guaA;HP_0409, guaB;HP_0829, pyrF;HP_0005, pyrE;HP_1257, purB;HP_1112, pyrB;HP_1084, purA;HP_0255, pyrC;HP_0581, pyrC';HP_0266

Subsystem: Purine and Pyrimidine Biosynthesis